One subsystem of KBase model GCF_000953635.1, a genome-scale metabolic model of Legionella micdadei: 38 reactions and 32 genes.
The model file names no subsystems; reactions are grouped by the subsystem or pathway that their identifiers have in BiGG, VMH, KEGG or MetaCyc, so a group may be only a fragment of its pathway.

reaction | equation | compartment | EC | gene rule | PMID
ATP:CMP phosphotransferase | ATP + CMP + H+ <-> ADP + CDP | cytosol | 2.7.4.14, 2.7.4.25 | LMI_RS08415 | -
2'-Deoxycytidine diphosphate:oxidized-thioredoxin 2'-oxidoreductase | CDP + trdrd -> H2O + dCDP + trdox | cytosol | 1.17.4.1 | LMI_RS05165 or LMI_RS05170 | -
ATP:dCDP phosphotransferase | ATP + dCDP <-> ADP + dCTP | cytosol | 2.7.4.6 | LMI_RS06950 | -
dCTP aminohydrolase | H2O + H+ + dCTP -> NH3 + dUTP | cytosol | 3.5.4.13 | LMI_RS14150 | -
ATP:dUDP phosphotransferase | ATP + dUDP <-> ADP + dUTP | cytosol | 2.7.4.6 | LMI_RS06950 | -
dUTP nucleotidohydrolase | H2O + dUTP -> PPi + 2 H+ + dUMP | cytosol | 3.6.1.19, 3.6.1.23 | LMI_RS02960 | -
2'-Deoxyuridine 5'-monophosphate phosphohydrolase | H2O + dUMP -> Phosphate + Deoxyuridine | cytosol | 3.1.3.5 | LMI_RS06325 | -
deoxyuridine:orthophosphate 2-deoxy-D-ribosyltransferase | Phosphate + Deoxyuridine <-> Uracil + deoxyribose-1-phosphate | cytosol | 2.4.2.1, 2.4.2.23, 2.4.2.3 | LMI_RS14245 and LMI_RS08345 | -
uracil hydro-lyase (adding D-ribose 5-phosphate;pseudouridine-5'-phosphate-forming) | Uracil + ribose-5-phosphate -> H2O + Pseudouridine 5'-phosphate | cytosol | 3.2.-.-, 4.2.1.70 | (LMI_RS01180 and LMI_RS08620) or (LMI_RS08530 and LMI_RS09630 and LMI_RS12120 and LMI_RS08265) | -
UMP:diphosphate phospho-alpha-D-ribosyltransferase | Uracil + PRPP -> PPi + H+ + UMP | cytosol | 2.4.2.9 | LMI_RS12550 | -
GTP:uridine 5'-phosphotransferase | GTP + Uridine <-> GDP + H+ + UMP | cytosol | 2.7.1.48 | LMI_RS12175 | -
ATP:uridine 5'-phosphotransferase | ATP + Uridine <-> ADP + H+ + UMP | cytosol | 2.7.1.48 | LMI_RS12175 | -
ITP:uridine 5'-phosphotransferase | ITP + Uridine <-> H+ + IDP + UMP | cytosol | 2.7.1.48 | LMI_RS12175 | -
ITP:cytidine 5'-phosphotransferase | ITP + Cytidine <-> CMP + H+ + IDP | cytosol | 2.7.1.48 | LMI_RS08415 | -
ATP:UMP phosphotransferase | ATP + H+ + UMP -> ADP + UDP | cytosol | 2.7.4.14, 2.7.4.22, 2.7.4.4 | - | -
thymidine:phosphate deoxy-alpha-D-ribosyltransferase | Phosphate + Thymidine <-> Thymine + deoxyribose-1-phosphate | cytosol | 2.4.2.2, 2.4.2.4 | LMI_RS06615 | -
5,10-Methylenetetrahydrofolate:dUMP C-methyltransferase | 5-10-Methylenetetrahydrofolate + dUMP -> dTMP + Dihydrofolate | cytosol | 2.1.1.45 | LMI_RS00580 | -
ATP:dTMP phosphotransferase | ATP + H+ + dTMP <-> ADP + dTDP | cytosol | 2.7.4.12, 2.7.4.13, 2.7.4.9 | LMI_RS08025 | -
ATP:dTDP phosphotransferase | ATP + dTDP <-> ADP + TTP | cytosol | 2.7.4.6 | LMI_RS06950 | -
ATP:dCMP phosphotransferase | ATP + H+ + dCMP <-> ADP + dCDP | cytosol | 2.7.4.14, 2.7.4.25 | LMI_RS08415 | -
NADPH:oxidized-thioredoxin oxidoreductase | NADPH + H+ + trdox <-> NADP + trdrd | cytosol | 1.6.4.5, 1.8.1.9 | LMI_RS05195 | -
2'-Deoxyuridine 5'-diphosphate:oxidized-thioredoxin 2'-oxidoreductase | UDP + trdrd -> H2O + dUDP + trdox | cytosol | 1.17.4.1 | LMI_RS05165 or LMI_RS05170 | -
ATP:CDP phosphotransferase | ATP + CDP <-> ADP + CTP | cytosol | 2.7.4.6 | LMI_RS06950 | -
UTP:ammonia ligase(ADP-forming) | ATP + NH3 + UTP <-> ADP + Phosphate + CTP + 2 H+ | cytosol | 6.3.4.2 | LMI_RS09090 | -
CTP aminohydrolase | H2O + CTP + H+ -> NH3 + UTP | cytosol | 3.5.4.13 | LMI_RS14150 | -
UTP:L-glutamine amido-ligase (ADP-forming) | H2O + ATP + L-Glutamine + UTP -> ADP + Phosphate + L-Glutamate + CTP + 2 H+ | cytosol | 6.3.4.2 | LMI_RS09090 | -
UTP:cytidine 5'-phosphotransferase | UTP + Cytidine <-> UDP + CMP + H+ | cytosol | 2.7.1.48 | LMI_RS12175 | -
ATP:UDP phosphotransferase | ATP + UDP <-> ADP + UTP | cytosol | 2.7.4.6 | LMI_RS06950 | -
Orotidine-5'-phosphate:diphosphate phospho-alpha-D-ribosyl-transferase | PRPP + Orotate -> PPi + H+ + Orotidylic acid | cytosol | 2.4.2.10 | LMI_RS06010 | -
orotidine-5'-phosphate carboxy-lyase (UMP-forming) | H+ + Orotidylic acid -> CO2 + UMP | cytosol | 4.1.1.23 | LMI_RS08390 | -
(S)-Dihydroorotate amidohydrolase | H2O + S-Dihydroorotate <-> H+ + N-Carbamoyl-L-aspartate | cytosol | 3.5.2.3 | LMI_RS14185 | -
GTP:cytidine 5'-phosphotransferase | GTP + Cytidine <-> GDP + CMP + H+ | cytosol | 2.7.1.-, 2.7.1.48 | LMI_RS12175 | -
P1,P4-bis(5'-uridyl)-tetraphosphate uridylohydrolase | H2O + UppppU -> UTP + H+ + UMP | cytosol | 3.6.1.17 | LMI_RS01205 | -
hydrogen-carbonate:L-glutamine amido-ligase (ADP-forming, carbamate-phosphorylating) | H2O + 2 ATP + L-Glutamine + H2CO3 -> 2 ADP + Phosphate + L-Glutamate + 2 H+ + Carbamoylphosphate | cytosol | 6.3.5.5 | LMI_RS02575 and LMI_RS12390 and LMI_RS02570 and LMI_RS04550 | -
Carbamoyl-phosphate:L-aspartate carbamoyltransferase | L-Aspartate + Carbamoylphosphate -> Phosphate + H+ + N-Carbamoyl-L-aspartate | cytosol | 2.1.3.2 | LMI_RS11870 | -
ATP:cytidine 5'-phosphotransferase | ATP + Cytidine <-> ADP + CMP + H+ | cytosol | 2.7.1.-, 2.7.1.213, 2.7.1.48 | LMI_RS12175 | -
Deoxycytidine aminohydrolase | H2O + H+ + Deoxycytidine -> NH3 + Deoxyuridine | cytosol | 3.5.4.14, 3.5.4.5 | LMI_RS08340 | -
Cytidine aminohydrolase | H2O + H+ + Cytidine -> NH3 + Uridine | cytosol | 3.5.4.5 | LMI_RS08340 | -

Genes: LMI_RS08415, LMI_RS06950, LMI_RS08390, LMI_RS06010, LMI_RS14185, LMI_RS12175, LMI_RS06615, LMI_RS01180, LMI_RS08620, LMI_RS08530, LMI_RS09630, LMI_RS12120, LMI_RS08265, LMI_RS12550, LMI_RS09090, LMI_RS11870, LMI_RS01205, LMI_RS14150, LMI_RS02575, LMI_RS12390, LMI_RS02570, LMI_RS04550, LMI_RS08340, LMI_RS05165, LMI_RS05170, LMI_RS06325, LMI_RS14245, LMI_RS08345, LMI_RS02960, LMI_RS08025, LMI_RS05195, LMI_RS00580

Subsystem: Pyrimidine metabolism